EMBL GEMs Pseudomonas stutzeri 28a24: Tyrosine, Tryptophan, and Phenylalanine Metabolism
Organism: Pseudomonas stutzeri 28a24
20 reactions and 26 genes.
The model file names no subsystems; reactions are grouped by the subsystem or pathway that their identifiers have in BiGG, VMH, KEGG or MetaCyc, so a group may be only a fragment of its pathway.

1. 3-deoxy-D-arabino-heptulosonate 7-phosphate synthetase, EC 2.5.1.54
   D-Erythrose 4-phosphate + H2O + Phosphoenolpyruvate => 2-Dehydro-3-deoxy-D-arabino-heptonate 7-phosphate + Phosphate  (cytosol)
   Genes: WP_025241156.1 or WP_025241421.1 or WP_025242339.1

2. 3-dehydroquinate synthase, EC 4.2.3.4
   2-Dehydro-3-deoxy-D-arabino-heptonate 7-phosphate => 3-Dehydroquinate + Phosphate  (cytosol)
   Genes: WP_025240218.1

3. 3-dehydroquinate dehydratase, irreversible, EC 4.2.1.10
   3-Dehydroquinate => 3-Dehydroshikimate + H2O  (cytosol)
   Genes: WP_025242852.1

4. Shikimate dehydrogenase, EC 1.1.1.282
   3-Dehydroshikimate + H+ + NADPH <=> NADP+ + Shikimate  (cytosol)
   Genes: WP_025239782.1

5. Shikimate kinase, EC 2.7.1.71
   ATP + Shikimate => ADP + H+ + Shikimate 5-phosphate  (cytosol)
   Genes: WP_025240217.1

6. 3-phosphoshikimate 1-carboxyvinyltransferase, EC 2.5.1.19
   Phosphoenolpyruvate + Shikimate 5-phosphate <=> 5-O-(1-Carboxyvinyl)-3-phosphoshikimate + Phosphate  (cytosol)
   Genes: WP_051517553.1

7. Chorismate synthase, EC 4.2.3.5
   5-O-(1-Carboxyvinyl)-3-phosphoshikimate => Chorismate + Phosphate  (cytosol)
   Genes: WP_025241308.1

8. Anthranilate synthase, EC 4.1.3.27
   Chorismate + L-Glutamine => Anthranilate + L-Glutamate + H+ + Pyruvate  (cytosol)
   Genes: WP_025240284.1 and WP_025240285.1

9. Anthranilate phosphoribosyltransferase, EC 2.4.2.18
   Anthranilate + 5-Phospho-alpha-D-ribose 1-diphosphate => Diphosphate + N-(5-Phospho-D-ribosyl)anthranilate  (cytosol)
   Genes: WP_025240286.1 or WP_025241467.1

10. Phosphoribosylanthranilate isomerase (irreversible), EC 5.3.1.24
   N-(5-Phospho-D-ribosyl)anthranilate => 1-(2-Carboxyphenylamino)-1-deoxy-D-ribulose 5-phosphate  (cytosol)
   Genes: WP_025242231.1

11. Indole-3-glycerol-phosphate synthase, EC 4.1.1.48
   1-(2-Carboxyphenylamino)-1-deoxy-D-ribulose 5-phosphate + H+ => C'-(3-Indolyl)-glycerol 3-phosphate + CO2 + H2O  (cytosol)
   Genes: WP_025240287.1

12. Tryptophan synthase (indoleglycerol phosphate), EC 4.2.1.20
   C'-(3-Indolyl)-glycerol 3-phosphate + L-Serine => Glyceraldehyde 3-phosphate + H2O + L-Tryptophan  (cytosol)
   Genes: WP_025239812.1 and WP_080689953.1

13. Tryptophan synthase (indoleglycerol phosphate), EC 4.2.1.20
   C'-(3-Indolyl)-glycerol 3-phosphate => Glyceraldehyde 3-phosphate + Indole  (cytosol)
   Genes: WP_025239812.1

14. Tryptophan synthase (indole), EC 4.2.1.20
   Indole + L-Serine => H2O + L-Tryptophan  (cytosol)
   Genes: WP_080689953.1

15. Phenylalanine transaminase, EC 2.6.1.9
   2-Oxoglutarate + L-Phenylalanine <=> L-Glutamate + Phenylpyruvate  (cytosol)
   Genes: WP_025240483.1 or WP_025241137.1 or WP_025241295.1 or WP_025241299.1 or WP_025241628.1 or WP_025242409.1 or WP_025242600.1 or WP_025243282.1

16. Tyrosine transaminase, EC 2.6.1.1, 2.6.1.5, 2.6.1.57
   2-Oxoglutarate + L-Tyrosine <=> 3-(4-Hydroxyphenyl)pyruvate + L-Glutamate  (cytosol)
   Genes: WP_025240483.1 or WP_025241137.1 or WP_025241295.1 or WP_025241299.1 or WP_025241628.1 or WP_025242600.1

17. Indolepyruvate ferredoxin oxidoreductase (phenylpyvurate)
   CoA + Phenylpyruvate + Ferredoxin (oxidized form 4:2) <=> CO2 + H+ + Phenylacetyl-CoA + Ferredoxin (reduced form 4:2)  (cytosol)

18. Chorismate mutase, EC 5.4.99.5
   Chorismate => Prephenate  (cytosol)
   Genes: WP_025241294.1

19. Prephenate dehydrogenase, EC 1.3.1.12
   NAD+ + Prephenate => 3-(4-Hydroxyphenyl)pyruvate + CO2 + NADH  (cytosol)
   Genes: WP_051517553.1

20. Prephenate dehydratase, EC 4.2.1.91
   H+ + Prephenate => CO2 + H2O + Phenylpyruvate  (cytosol)
   Genes: WP_025241294.1

Genes: WP_025240286.1, WP_025241467.1, WP_025240284.1, WP_025240285.1, WP_025241294.1, WP_025241308.1, WP_025241156.1, WP_025241421.1, WP_025242339.1, WP_025240218.1, WP_025242852.1, WP_025240287.1, WP_025240483.1, WP_025241137.1, WP_025241295.1, WP_025241299.1, WP_025241628.1, WP_025242409.1, WP_025242600.1, WP_025243282.1, WP_051517553.1, WP_025242231.1, WP_025239782.1, WP_025240217.1, WP_025239812.1, WP_080689953.1